Cardiolipin Biosynthesis CL(i-13:0/i-15:0/i-16:0/i-22:0) (SMP0058059, PW058984)

Organism: Homo sapiens
Category: Disease

Description:
Cardiolipin (CL) is an important component of the inner mitochondrial membrane where it constitutes about 20% of the total lipid composition. It is essential for the optimal function of numerous enzymes that are involved in mitochondrial energy metabolism. (Wikipedia) Cardiolipin biosynthesis occurs mainly in the mitochondria, but there also exists an alternative synthesis route for CDP-diacylglycerol that takes place in the endoplasmic reticulum. This second route may supplement this pathway. All membrane-localized enzymes are coloured dark green in the image. First, dihydroxyacetone phosphate (or glycerone phosphate) from glycolysis is used by the cytosolic enzyme glycerol-3-phosphate dehydrogenase [NAD(+)] to synthesize sn-glycerol 3-phosphate. Second, the mitochondrial outer membrane enzyme glycerol-3-phosphate acyltransferase esterifies an acyl-group to the sn-1 position of sn-glycerol 3-phosphate to form 1-acyl-sn-glycerol 3-phosphate (lysophosphatidic acid or LPA). Third, the enzyme 1-acyl-sn-glycerol-3-phosphate acyltransferase converts LPA into phosphatidic acid (PA or 1,2-diacyl-sn-glycerol 3-phosphate) by esterifying an acyl-group to the sn-2 position of the glycerol backbone. PA is then transferred to the inner mitochondrial membrane to continue cardiolipin synthesis. Fourth, magnesium-dependent phosphatidate cytidylyltransferase catalyzes the conversion of PA into CDP-diacylglycerol. Fifth, CDP-diacylglycerol--glycerol-3-phosphate 3-phosphatidyltransferase synthesizes phosphatidylglycerophosphate (PGP). Sixth, phosphatidylglycerophosphatase and protein-tyrosine phosphatase dephosphorylates PGP to form phosphatidylglycerol (PG). Last, cardiolipin synthase catalyzes the synthesis of cardiolipin by transferring a phosphatidyl group from a second CDP-diacylglycerol to PG. It requires a divalent metal cation cofactor. Newly synthesized cardiolipins undergo remodeling, a process carried out by the enzyme tafazzin. A mutated tafazzin gene disrupts this post-synthetic remodeling and causes Barth syndrome (BTHS), an X-linked human disease (PMID: 16973164). BTHS patients seem to lack acyl specificity and consequently, many potential cardiolipin species can exist (PMID: 16226238).

Steps:
1. NADH + Dihydroxyacetone phosphate + Hydrogen Ion => NAD + Glycerol 3-phosphate; enzyme: Glycerol-3-phosphate dehydrogenase [NAD(+)], cytoplasmic (GPD1)
2. Isotridecanoyl-CoA + Glycerol 3-phosphate => Coenzyme A + LPA(i-13:0/0:0); enzyme: Glycerol-3-phosphate acyltransferase 1, mitochondrial (GPAM)
3. LPA(i-13:0/0:0) + Isopentadecanoyl-CoA => Coenzyme A + PA(i-13:0/i-15:0); enzyme: 1-acyl-sn-glycerol-3-phosphate acyltransferase epsilon (AGPAT5)
4. PA(i-13:0/i-15:0) + Cytidine triphosphate => CDP-DG(i-13:0/i-15:0) + Pyrophosphate; enzyme: Phosphatidate cytidylyltransferase 2 (CDS2); EC 2.7.7.41
5. CDP-DG(i-13:0/i-15:0) + Glycerol 3-phosphate => Cytidine monophosphate + PGP(i-13:0/i-15:0); enzyme: CDP-diacylglycerol--glycerol-3-phosphate 3-phosphatidyltransferase, mitochondrial (PGS1); EC 2.7.8.5
6. Water + PGP(i-13:0/i-15:0) => PG(i-13:0/i-15:0) + Phosphate; enzyme: Phosphatidylglycerophosphatase and protein-tyrosine phosphatase 1 (PTPMT1)
7. CDP-DG(i-16:0/i-22:0) + PG(i-13:0/i-15:0) => Cytidine monophosphate + CL(i-13:0/i-15:0/i-16:0/i-22:0); enzyme: Cardiolipin synthase (CRLS1)

Linked pathways:
Glycolysis via Dihydroxyacetone phosphate

Proteins:
Phosphatidate cytidylyltransferase 2 (CDS2, O95674); Cardiolipin synthase (CRLS1, Q9UJA2); CDP-diacylglycerol--glycerol-3-phosphate 3-phosphatidyltransferase, mitochondrial (PGS1, Q32NB8); Glycerol-3-phosphate acyltransferase 1, mitochondrial (GPAM, Q9HCL2); Glycerol-3-phosphate dehydrogenase [NAD(+)], cytoplasmic (GPD1, P21695); Phosphatidylglycerophosphatase and protein-tyrosine phosphatase 1 (PTPMT1, Q8WUK0); 1-acyl-sn-glycerol-3-phosphate acyltransferase epsilon (AGPAT5, Q9NUQ2)

Metabolites:
CDP-DG(i-13:0/i-15:0); CDP-DG(i-16:0/i-22:0); CL(i-13:0/i-15:0/i-16:0/i-22:0); Coenzyme A; Cytidine monophosphate; Cytidine triphosphate; Dihydroxyacetone phosphate; Glycerol 3-phosphate; Hydrogen Ion; Isopentadecanoyl-CoA; Isotridecanoyl-CoA; LPA(i-13:0/0:0); NAD; NADH; PA(i-13:0/i-15:0); PG(i-13:0/i-15:0); PGP(i-13:0/i-15:0); Phosphate; Pyrophosphate; Water

References:
PMID 16678169, PMID 21173190, PMID 22409430, PMID 18238778, PMID 16460752, PMID 24549054, PMID 7772607, PMID 14702039, PMID 17974005